Propanoate metabolism in Klebsiella pneumoniae VAKPC254
Subsystem of AGORA2 Klebsiella pneumoniae VAKPC254, a genome-scale metabolic model of Klebsiella pneumoniae VAKPC254, version 2.01. It holds 15 reactions and 44 genes.
Reactions are grouped by the subsystem they have in other AGORA2 strains.

reaction | equation | compartment | EC | gene rule | PMID
12PPDSDH: S Propane 1 2 diol dehydratase | (S)-propane-1,2-diol → H2O + Propanal | cytoplasm | 4.2.1.28 | HK37_RS07790 or HK37_RS16035 or WP_002917676.1 or WP_002915744.1 or HK37_RS16045 or WP_002915750.1 or HK37_RS07780 or HK37_RS16040 or WP_002915746.1 or HK37_RS07785 | -
13PPDH: 1,3-propanediol dehydrogenase | 3-Hydroxypropanal + H+ + NADH → Propane-1,3-diol + NAD+ | cytoplasm | 1.1.1.202 | - | -
2HBO: 2-Hydroxybutyrate:NAD+ Oxidoreductase | 2-Hydroxybutyrate + NAD+ ⇌ 2-Oxobutanoate + H+ + NADH | cytoplasm | 1.1.1.27 | WP_002904491.1 or HK37_RS09565 or HK37_RS01705 or HK37_RS25220 | -
OBTFL: 2-Oxobutanoate formate lyase | 2-Oxobutanoate + CoA → Formate + Propanoyl-CoA | cytoplasm | 2.3.1.54 | HK37_RS11490 or HK37_RS02260 or HK37_RS09930 or HK37_RS21365 | -
MCITS: 2-Methylcitrate Synthase | H2O + Oxaloacetate + Propanoyl-CoA → 2-methylcitrate(3-) + CoA + H+ | cytoplasm | 2.3.3.5 | HK37_RS13575 | -
PPCOAOc: Propanoyl-CoA:FAD 2,3-oxidoreductase | FAD + Propanoyl-CoA ⇌ FADH2 + acryloyl-CoA(4-) | cytoplasm | - | WP_004151338.1 or HK37_RS02860 or HK37_RS02850 | -
PTA2: Phosphate acetyltransferase | phosphate + Propanoyl-CoA → CoA + Propanoyl phosphate | cytoplasm | 2.3.1.8 | HK37_RS14450 or WP_002913722.1 or WP_002913196.1 | -
PPAKr: Propionate kinase | ADP + Propanoyl phosphate ⇌ ATP + Propionate | cytoplasm | 2.7.2.1 | HK37_RS14445 or HK37_RS21370 or WP_002913195.1 or WP_002915859.1 or HK37_RS21370 or HK37_RS07705 or WP_002915859.1 or HK37_RS21370 | -
ACCOAL: Acetate Coenzyme A Ligase (ADP-Forming) | ATP + CoA + Propionate → ADP + phosphate + Propanoyl-CoA | cytoplasm | 6.2.1.13 | unknown gene and (WP_002885145.1 or HK37_RS00195) | -
PYRCT: S 2 Methyl 3 oxopropanoyl CoA pyruvate carboxyltransferase | (S)-methylmalonyl-CoA(5-) + Pyruvate ⇌ Oxaloacetate + Propanoyl-CoA | cytoplasm | - | WP_002886928.1 or HK37_RS24895 | -
MALCOAPYRCT: Malonyl CoA pyruvate carboxytransferase | Malonyl-CoA + Pyruvate ⇌ Acetyl-CoA + Oxaloacetate | cytoplasm | - | HK37_RS24895 or WP_002886928.1 | -
3HPPD: 3-Hydroxypropionate Dehydrogenase | 3-hydroxypropionate + NAD+ ⇌ H+ + 3-oxopropanoate + NADH | cytoplasm | 1.1.1.59 | HK37_RS22395 | -
MMSAD5: 3-Oxopropanoate:NADP+ oxidoreductase (decarboxylating, CoA-acetylating) | CoA + 3-oxopropanoate + NADP+ ⇌ H+ + Malonyl-CoA + NADPH | cytoplasm | - | WP_002913227.1 or WP_002920570.1 or HK37_RS22235 or WP_002905425.1 or HK37_RS24260 | -
AACOAT: Acetoacetyl Coenzyme A:Acetate Coa-Transferase | Acetoacetate + ATP + CoA → Acetoacetyl-CoA + AMP + Diphosphate | cytoplasm | 6.2.1.16 | unknown gene and (WP_002910904.1 or HK37_RS21530 or WP_004150815.1) | -
MME: methylmalonyl-CoA epimerase | (R)-methylmalonyl-CoA(5-) ⇌ (S)-methylmalonyl-CoA(5-) | cytoplasm | 5.1.99.1 | HK37_RS22150 | -